Starch and sucrose metabolism in Enterococcus casseliflavus EC30
Subsystem of AGORA2 Enterococcus casseliflavus EC30, a genome-scale metabolic model of Enterococcus casseliflavus EC30, version 2.01. It holds 11 reactions and 26 genes.

1. 1,4-beta-D-Glucan glucohydrolase, EC 3.2.1.21
   cellobiose + H2O -> 2 D-glucose  (cytosol)
   Genes: EGAG_RS08475 or EGAG_RS10575 or EGAG_RS09805 or EGAG_RS01910 or EGAG_RS09785 or EGAG_RS04470 or EGAG_RS09780 or EGAG_RS06435 or EGAG_RS06415 or EGAG_RS12000 or EGAG_RS00355 or EGAG_RS07355

2. beta-glucosidase (methyl-alpha-D-glucoside), EC 3.2.1.21
   H2O + alpha-Methyl-D-glucoside <-> D-glucose + methanol  (cytosol)
   Genes: EGAG_RS09805 or EGAG_RS10575 or EGAG_RS09785 or EGAG_RS04470 or EGAG_RS09780 or EGAG_RS01910 or EGAG_RS08475 or EGAG_RS00355 or EGAG_RS07355 or EGAG_RS06435 or EGAG_RS12000 or EGAG_RS06415

3. beta-glucosidase, EC 3.2.1.21
   H2O + beta-Methylglucoside <-> D-glucose + methanol  (cytosol)
   Genes: EGAG_RS08475 or EGAG_RS04470 or EGAG_RS09785 or EGAG_RS09780 or EGAG_RS01910 or EGAG_RS09805 or EGAG_RS10575 or EGAG_RS12000 or EGAG_RS06415 or EGAG_RS06435 or EGAG_RS00355 or EGAG_RS07355

4. Maltose phosphorylase, EC 2.4.1.8
   Maltose + phosphate <-> beta D-Glucose 1-phosphate + D-glucose  (cytosol)
   Genes: (EGAG_RS10675 or EGAG_RS10695 or EGAG_RS09280) and (EGAG_RS10675 or EGAG_RS10695 or EGAG_RS09280)

5. alpha,alpha-Trehalose:orthophosphate beta-D-glucosyltransferase, EC 2.4.1.64
   phosphate + Trehalose <-> beta D-Glucose 1-phosphate + D-glucose  (cytosol)
   Genes: (EGAG_RS10675 or EGAG_RS10695 or EGAG_RS09280) and (EGAG_RS10675 or EGAG_RS10695 or EGAG_RS09280)

6. beta-fructofuranosidase, EC 3.2.1.26
   H2O + Sucrose 6-phosphate -> D-Fructose + D-Glucose 6-phosphate  (cytosol)
   Genes: EGAG_RS15050 or EGAG_RS01685

7. trehalose 6-phosphate:phosphate b-D-glucosyltransferase, EC 2.4.1.216
   phosphate + alpha,alpha-Trehalose 6-phosphate <-> D-Glucose 1-phosphate + D-Glucose 6-phosphate  (cytosol)
   Genes: EGAG_RS05895

8. glycogen synthase (ADPGlc), EC 2.4.1.21
   ADP alpha-D-glucoside(2-) -> ADP + Glycogen + H+  (cytosol)
   Genes: EGAG_RS13330

9. glycogen phosphorylase
   Glycogen + phosphate -> D-Glucose 1-phosphate  (cytosol)
   Genes: EGAG_RS13340

10. maltose-6-phosphate hydrolase, EC 3.2.1.122
   H2O + Maltose 6-phosphate -> D-Glucose 6-phosphate + D-glucose  (cytosol)
   Genes: EGAG_RS09305 or EGAG_RS13860 or EGAG_RS08340

11. maltose O-acetyltransferase, EC 2.3.1.79
   Acetyl-CoA + Maltose <-> Acetyl-maltose + CoA  (cytosol)
   Genes: EGAG_RS14380 or EGAG_RS11225 or EGAG_RS07490